Path2Models BMID000000140386: Reactions with no subsystem (part 3 of 6)
Organism: Deinococcus deserti (strain VCD115 / DSM 17065 / LMG 22923)
843 reactions and 681 genes.

reaction | equation | compartment | EC | gene rule | PMID
MNXR64149_i | diphosphate(3-) + AMP + a straight chain 2,3,4-saturated fatty acyl CoA <=> CoA + ATP + a straight chain 2,3,4-saturated fatty acid | intracellular | 6.2.1.- | MetaCyc_GHOM_3481_MONOMER or MetaCyc_GHOM_954_MONOMER or MetaCyc_GHOM_1650_MONOMER | -
MNXR9877_i | 2 H(+) + AMP + NMNH <=> NADH(2-) + H2O | intracellular | 3.6.1.18, 3.6.1.22, 3.6.1.9 | MetaCyc_GHOM_1842_MONOMER | -
MNXR26379_i | 2 H(+) + NADH(2-) + urate <=> 9H-xanthine + H2O + NAD(+) | intracellular | 1.17.1.4 | - | -
RXN-13872 | NAD(+) <=> cyclic ADP-ribose: C15H20N5O13P2 + nicotinamide | intracellular | - | - | -
RXN-13873 | cyclic ADP-ribose: C15H20N5O13P2 + H2O <=> ADP-D-ribose + H(+) | intracellular | - | - | -
MNXR19817_i | ADP-D-ribosyl-(dinitrogen reductase) <=> a dinitrogen reductase + ADP-D-ribose | intracellular | 3.2.2.24 | MetaCyc_GHOM_769_MONOMER | -
(S)-3-methyl-2-oxopentanoate:NAD+ 2-oxidoreductase (CoA-methylbutanoylating) | CoA + (S)-3-methyl-2-oxovalerate + NAD(+) <=> NADH(2-) + CO(2) + 2-methylbutanoyl-CoA | intracellular | 1.2.1.-, 1.2.1.25 | MetaCyc_GHOM_2646_MONOMER | -
MNXR9564_i | H(+) + N(omega)-hydroxyarginine + CO(2) + succinate(2-) <=> 2-oxoglutarate + dioxygen + L-argininium(1+) | intracellular | 1.14.11.34 | - | -
L-glutamate:ferredoxin oxidoreductase (deaminating) | 3 H(+) + NH4(+) + 2 reduced ferredoxin + 2-oxoglutarate <=> 2 oxidized ferredoxin + H2O + L-glutamate | intracellular | 1.4.7.1 | MetaCyc_GHOM_2384_MONOMER or MetaCyc_GHOM_2385_MONOMER | -
RXN-14040 | 2 reduced ferredoxin + NADP(+) + H(+) <=> 2 oxidized ferredoxin + NADPH | intracellular | - | MetaCyc_GHOM_1425_MONOMER | -
Ferredoxin:NADP+ oxidoreductase | H(+) + 2 reduced ferredoxin + NADP(+) <=> 2 oxidized ferredoxin + NADPH | intracellular | 1.18.1.2 | - | -
MNXR57132_i | H(+) + CO(2) + reduced ferredoxin <=> oxidized ferredoxin + H2O + carbon monoxide | intracellular | 1.2.7.4 | - | -
MNXR57577_i | 3 H(+) + 5'-deoxyadenosine + formate + L-methionine zwitterion + 4-amino-2-methyl-5-phosphonatomethylpyrimidine(2-) + carbon monoxide <=> S-adenosyl-L-methionine + 5-amino-1-(5-phosphonato-D-ribosyl)imidazol-3-ium | intracellular | 4.1.99.17 | MetaCyc_GHOM_507_MONOMER | -
MNXR17541_i | H(+) + S-adenosyl-L-homocysteine + cobalt-precorrin-7 <=> S-adenosyl-L-methionine + cobalt-precorrin-6B | intracellular | 2.1.1.- | - | -
MNXR1262_i | H(+) + cobalt-precorrin-6A + NADPH <=> cobalt-precorrin-6B + NADP(+) | intracellular | - | MetaCyc_GHOM_3452_MONOMER | -
MNXR21512_i | H(+) + an enoylpimelyl-[acp] methyl ester + NADPH <=> a pimelyl-[acp] methyl ester + NADP(+) | intracellular | 1.3.1.10 | MetaCyc_GHOM_2224_MONOMER | -
RXN3O-5293 | a stearoyl-[acp] + NADP(+) <=> a trans-octadec-2-enoyl-[acp] + NADPH + H(+) | intracellular | - | - | -
MNXR23934_i | H(+) + NADH(2-) + a trans-octadec-2-enoyl-[acp] <=> a stearoyl-[acp] + NAD(+) | intracellular | 1.3.1.9 | - | -
MNXR21907_i | H(+) + NADH(2-) + keto-D-fructose <=> D-glucitol + NAD(+) | intracellular | 1.1.1.14 | MetaCyc_GHOM_2921_MONOMER | -
L-iditol:NAD+ 2-oxidoreductase | H(+) + NADH(2-) + L-sorbopyranose <=> L-iditol + NAD(+) | intracellular | 1.1.1.14 | MetaCyc_GHOM_2921_MONOMER | -
MNXR20535_i | H(+) + NADH(2-) + keto-D-fructose <=> D-mannitol + NAD(+) | intracellular | 1.1.1.67 | MetaCyc_GHOM_2920_MONOMER | -
MNXR24110_i | H(+) + NADH(2-) + a [pyruvate dehydrogenase E2 protein] N6-lipoyl-L-lysine <=> a [pyruvate dehydrogenase E2 protein] N6-dihydrolipoyl-L-lysine + NAD(+) | intracellular | 1.8.1.4 | MetaCyc_GHOM_359_MONOMER or MetaCyc_GHOM_360_MONOMER or MetaCyc_GHOM_2645_MONOMER or MetaCyc_GHOM_2646_MONOMER | -
MNXR24111_i | CoA + a [pyruvate dehydrogenase E2 protein] N6-S-acetyldihydrolipoyl-L-lysine <=> a [pyruvate dehydrogenase E2 protein] N6-dihydrolipoyl-L-lysine + acetyl-CoA(4-) | intracellular | 2.3.1.12 | MetaCyc_GHOM_359_MONOMER or MetaCyc_GHOM_360_MONOMER or MetaCyc_GHOM_2645_MONOMER or MetaCyc_GHOM_2646_MONOMER | -
MNXR22325_i | CoA + 3,22-dioxochol-4-en-24-oyl-CoA <=> acetyl-CoA(4-) + 3-oxo-23,24-bisnorchol-4-en-22-oyl-CoA | intracellular | 2.3.1.16 | MetaCyc_GHOM_1935_MONOMER | -
MNXR62627_i | CoA + 3-oxohexanoyl-CoA <=> acetyl-CoA(4-) + butanoyl-CoA | intracellular | 2.3.1.16 | - | -
MNXR63213_i | CoA + 3-oxoadipyl-CoA(5-) <=> acetyl-CoA(4-) + succinyl-CoA | intracellular | 2.3.1.174 | MetaCyc_GHOM_1935_MONOMER | -
MNXR64188_i | H(+) + CoA + succinate(2-) + GTP <=> GDP(2-) + phosphate + succinyl-CoA | intracellular | 6.2.1.4 | MetaCyc_GHOM_1327_MONOMER or MetaCyc_GHOM_1328_MONOMER | -
MNXR61630_i | 3-oxo monocarboxylic acid + succinyl-CoA <=> 3-oxo-fatty acyl-CoA(4-) + succinate(2-) | intracellular | 2.8.3.5 | MetaCyc_GHOM_3190_MONOMER or MetaCyc_GHOM_1692_MONOMER or MetaCyc_GHOM_1693_MONOMER or MetaCyc_GHOM_1936_MONOMER | -
MNXR55084_i | H(+) + succinate(2-) + Iminoaspartate <=> L-aspartate(1-) + fumarate(2-) | intracellular | 1.4.3.-, 1.4.3.16 | MetaCyc_GHOM_1548_MONOMER | -
MNXR62985_i | ATP + L-aspartate(1-) + cyanophycin primer <=> ADP + phosphate + cyanophycin primer-L-aspartate | intracellular | 6.3.2.29 | MetaCyc_GHOM_3412_MONOMER | -
MNXR62986_i | ATP + L-argininium(1+) + cyanophycin primer-L-aspartate <=> ADP + cyanophycin macromolecule + phosphate | intracellular | 6.3.2.30 | MetaCyc_GHOM_3412_MONOMER | -
MNXR61758_i | H2O + cyanophycin macromolecule <=> beta-L-aspartyl-L-arginine | intracellular | 3.4.15.6 | MetaCyc_GHOM_3414_MONOMER | -
MNXR61844_i | ADP + cyanophycin macromolecule + phosphate <=> [cyanophycin]-L-aspartate + ATP + L-argininium(1+) | intracellular | 6.3.2.30 | MetaCyc_GHOM_3412_MONOMER | -
MNXR61843_i | ATP + L-aspartate(1-) + cyanophycin macromolecule <=> [cyanophycin]-L-aspartate + ADP + phosphate | intracellular | 6.3.2.29 | MetaCyc_GHOM_3412_MONOMER | -
MNXR20784_i | H(+) + canavaninosuccinate + diphosphate(3-) + AMP <=> O-ureidohomoserine + ATP + L-aspartate(1-) | intracellular | 6.3.4.5 | MetaCyc_GHOM_80_MONOMER | -
MNXR23556_i | carbamoyl phosphate(2-) + L-canaline <=> O-ureidohomoserine + phosphate | intracellular | 2.1.3.- | MetaCyc_GHOM_809_MONOMER | -
MNXR36924_i | an L-amino acid + L-aspartate(1-) <=> a dipetide with aspartate at N-terminal + H2O | intracellular | 3.4.13.21 | MetaCyc_GHOM_3518_MONOMER or MetaCyc_GHOM_3171_MONOMER | -
MNXR22505_i | L-canavanine + fumarate(2-) <=> canavaninosuccinate | intracellular | 4.3.2.1 | MetaCyc_GHOM_3087_MONOMER or MetaCyc_GHOM_84_MONOMER | -
MNXR64155_i | acetoacetate + succinyl-CoA <=> succinate(2-) + acetoacetyl-CoA | intracellular | 2.8.3.5 | MetaCyc_GHOM_3190_MONOMER or MetaCyc_GHOM_1692_MONOMER or MetaCyc_GHOM_1693_MONOMER or MetaCyc_GHOM_1936_MONOMER | -
MNXR61623_i | acetoacetate + butanoyl-CoA <=> butyrate + acetoacetyl-CoA | intracellular | 2.8.3.9 | MetaCyc_GHOM_3190_MONOMER | -
MNXR63284_i | H(+) + NADPH + acetoacetyl-CoA <=> (R)-3-hydroxybutanoyl-CoA(4-) + NADP(+) | intracellular | 1.1.1.36 | MetaCyc_GHOM_185_MONOMER | -
D-Gluconate:NADP+ 5-oxidoreductase | H(+) + NADPH + 5-dehydro-D-gluconate <=> D-gluconate + NADP(+) | intracellular | 1.1.1.69 | MetaCyc_GHOM_3490_MONOMER | -
D-Gluconate:acceptor 2-oxidoreductase | AH2 + 2-dehydro-D-gluconate <=> D-gluconate + an oxidized electron acceptor | intracellular | 1.1.99.3 | - | -
MNXR62255_i | 2 H(+) + ascorbate + an oxidized electron acceptor <=> AH2 + Ascorbate radical | intracellular | - | - | -
MNXR63289_i | H(+) + 2-acetyllactate + an oxidized electron acceptor <=> CO(2) + butane-2,3-dione + AH2 | intracellular | - | - | -
donor:hydrogen-peroxide oxidoreductase | 2 H2O + an oxidized electron acceptor <=> hydrogen peroxide + AH2 | intracellular | 1.11.1.16, 1.11.1.21, 1.11.1.7 | MetaCyc_GHOM_3306_MONOMER | -
MNXR58323_i | 2 H2O + linoleate + an oxidized electron acceptor <=> AH2 + oleate + dioxygen | intracellular | 1.14.19.-, 1.14.19.6 | MetaCyc_GHOM_270_MONOMER | -
Chlorite:acceptor oxidoreductase | H(+) + H2O + chlorite + an oxidized electron acceptor <=> AH2 + chlorate | intracellular | 1.97.1.1 | - | -
NADPH:acceptor oxidoreductase | H(+) + NADPH + an oxidized electron acceptor <=> AH2 + NADP(+) | intracellular | 1.6.99.1, 1.6.99.6 | MetaCyc_GHOM_2968_MONOMER or MetaCyc_GHOM_707_MONOMER or MetaCyc_GHOM_1141_MONOMER | -
L-sorbose:acceptor 1-oxidoreductase | AH2 + L-xylo-hexos-2-ulose <=> L-sorbopyranose + an oxidized electron acceptor | intracellular | 1.1.99.32 | - | -
D-Sorbitol:(acceptor) 1-oxidoreductase | AH2 + L-sorbopyranose <=> D-glucitol + an oxidized electron acceptor | intracellular | 1.1.99.21 | - | -
MNXR57578_i | 2 H(+) + 2-iminoacetate + 5'-deoxyadenosine + L-methionine zwitterion + 4-methylphenol + an oxidized electron acceptor <=> S-adenosyl-L-methionine + AH2 + L-tyrosine zwitterion | intracellular | 4.1.99.19 | - | -
MNXR63686_i | H(+) + 2-dehydro-L-idonate + AH2 <=> L-sorbosone 2,6-lactone + H2O + an oxidized electron acceptor | intracellular | 1.1.1.- | MetaCyc_GHOM_1020_MONOMER | -
MNXR63616_i | L-xylo-hexos-2-ulose <=> L-sorbosone 2,6-lactone | intracellular | - | - | -
MNXR63618_i | H(+) + ascorbate + AH2 <=> L-sorbosone 1,4-lactone + an oxidized electron acceptor | intracellular | - | MetaCyc_GHOM_1020_MONOMER | -
MNXR63617_i | L-xylo-hexos-2-ulose <=> L-sorbosone 1,4-lactone | intracellular | - | - | -
MNXR9218_i | 2 H(+) + S-adenosyl-L-homocysteine + cobalt-precorrin-6A <=> S-adenosyl-L-methionine + cobalt-precorrin-5B | intracellular | 2.1.1.195 | MetaCyc_GHOM_3448_MONOMER | -
MNXR9226_i | H2O + cobalt-precorrin-5A <=> H(+) + cobalt-precorrin-5B + acetaldehyde | intracellular | 3.7.1.12 | - | -
MNXR1047_i | 2 H2O + acetaldehyde <=> hydrogen peroxide + ethanol | intracellular | 1.11.1.6 | MetaCyc_GHOM_3306_MONOMER | -
MNXR19333_i | nitroethane + dioxygen <=> nitrite + acetaldehyde + MNXM9214_i | intracellular | 1.13.12.16 | MetaCyc_GHOM_1082_MONOMER or MetaCyc_GHOM_2401_MONOMER | -
MNXR63891_i | 2-amino-3-hydroxybutanoic acid <=> glycine + acetaldehyde | intracellular | 4.1.2.5 | MetaCyc_GHOM_3157_MONOMER or MetaCyc_GHOM_1053_MONOMER or MetaCyc_GHOM_2383_MONOMER | -
fluoroacetaldehyde:L-threonine aldehydetransferase | 4-fluoro-L-threonine zwitterion + acetaldehyde <=> L-threonine zwitterion + fluoroacetaldehyde | intracellular | 2.2.1.8 | - | -
fluoroacetaldehyde:NAD+ oxidoreductase | H2O + fluoroacetaldehyde + NAD(+) <=> 2 H(+) + NADH(2-) + fluoroacetate | intracellular | 1.2.1.69 | - | -
MNXR23950_i | H(+) + NADH(2-) + a trans oct-2-enoyl-[acp] <=> an octanoyl-[acp] + NAD(+) | intracellular | 1.3.1.9 | - | -
MNXR23954_i | H(+) + NADH(2-) + a trans hexadecenoyl-[acp] <=> a palmitoyl-[acp] + NAD(+) | intracellular | 1.3.1.9 | - | -
MNXR21689_i | fluoroacetaldehyde + glycerone phosphate <=> 5-fluoro-5-deoxy-d-ribulose-1-phosphate | intracellular | - | - | -
MNXR21688_i | 5-fluoro-5-deoxy-D-ribose-1-phosphate <=> 5-fluoro-5-deoxy-d-ribulose-1-phosphate | intracellular | 5.3.1.- | - | -
MNXR20389_i | glycine + a [glycine-cleavage complex H protein] N6-lipoyl-L-lysine <=> a [glycine-cleavage complex H protein] N6-aminomethyldihydrolipoyl-L-lysine + CO(2) | intracellular | 1.4.4.2 | - | -
MNXR62640_i | 2 H(+) + 2-Methyl-4-amino-5-hydroxymethylpyrimidine diphosphate + 2-(2-carboxy-4-methylthiazol-5-yl)ethyl phosphate <=> diphosphate(3-) + CO(2) + thiamine(1+) monophosphate(2-) | intracellular | 2.5.1.3 | MetaCyc_GHOM_508_MONOMER | -
MNXR62608_i | CO(2) + phosphoenolpyruvate + IDP <=> ITP(3-) + oxaloacetate | intracellular | 4.1.1.32 | MetaCyc_GHOM_1005_MONOMER or MetaCyc_GHOM_1400_MONOMER | -
MNXR37177_i | a quinone + (S)-malate <=> a quinol + oxaloacetate | intracellular | 1.1.5.4 | MetaCyc_GHOM_709_MONOMER or MetaCyc_GHOM_2279_MONOMER or MetaCyc_GHOM_2289_MONOMER | -
MNXR64180_i | a quinone + shikimate <=> a quinol + 3-Dehydroshikimate | intracellular | 1.1.5.8 | MetaCyc_GHOM_1219_MONOMER | -
NADPH:quinone oxidoreductase | H(+) + a quinone + NADPH <=> a quinol + NADP(+) | intracellular | 1.6.5.10, 1.6.5.2 | MetaCyc_GHOM_2968_MONOMER or MetaCyc_GHOM_707_MONOMER or MetaCyc_GHOM_1141_MONOMER | -
RXN-14023 | glycolaldehyde + H(+) + NADPH <=> ethylene glycol + NADP(+) | intracellular | - | MetaCyc_GHOM_3326_MONOMER or MetaCyc_GHOM_3043_MONOMER or MetaCyc_GHOM_517_MONOMER | -
MNXR62516_i | H(+) + H(+) + apo-4'-lycopenoate + NADPH <=> apo-4'-lycopenal + H2O + NADP(+) | intracellular | 1.2.1.- | MetaCyc_GHOM_3326_MONOMER or MetaCyc_GHOM_3043_MONOMER or MetaCyc_GHOM_517_MONOMER | -
MNXR61881_i | H(+) + an aromatic aldehyde + NADPH <=> phenol + NADP(+) | intracellular | 1.1.1.91 | MetaCyc_GHOM_3269_MONOMER | -
aryl-sulfate sulfohydrolase | H(+) + phenol + sulfate <=> aryl sulfate + H2O | intracellular | 3.1.6.1 | MetaCyc_GHOM_2679_MONOMER or MetaCyc_GHOM_2791_MONOMER | -
MNXR63883_i | H(+) + NADPH + 4-nitrobenzaldehyde <=> NADP(+) + 4-nitrobenzyl alcohol | intracellular | 1.1.1.91 | - | -
MNXR20356_i | H(+) + an oxidized flavodoxin + NADPH <=> a reduced flavodoxin + NADP(+) | intracellular | 1.18.1.2 | MetaCyc_GHOM_1425_MONOMER | -
MNXR24365_i | H2O + dATP + an oxidized flavodoxin <=> ATP + a reduced flavodoxin | intracellular | - | - | -
MNXR24363_i | H2O + dCTP(3-) + an oxidized flavodoxin <=> a reduced flavodoxin + CTP(3-) | intracellular | - | - | -
MNXR24364_i | H2O + an oxidized flavodoxin + dUTP(3-) <=> UTP (3-) + a reduced flavodoxin | intracellular | - | - | -
MNXR24366_i | H2O + dGTP(3-) + an oxidized flavodoxin <=> a reduced flavodoxin + GTP | intracellular | - | - | -
MNXR14429_i | H(+) + 2 H(+) + UMP(2-) + 2 phosphate <=> UTP (3-) + 2 H2O | intracellular | 3.1.3.2, 3.6.1.29, 3.6.1.5 | - | -
MNXR9881_i | 2 H2O + CTP(3-) <=> H(+) + 2 H(+) + CMP + 2 phosphate | intracellular | 3.6.1.5 | - | -
MNXR63932_i | H(+) + a 1,2-diacylglycerol-3-phosphate + CTP(3-) <=> diphosphate(3-) + a CDP-2,3,4-saturated-diacylglycerol | intracellular | 2.7.7.41 | MetaCyc_GHOM_1512_MONOMER | -
MNXR36946_i | H2O + ribonucleoside triphosphate <=> H(+) + diphosphate(3-) + a nucleoside monophosphate | intracellular | 3.6.1.19 | MetaCyc_GHOM_996_MONOMER | -
MNXR61637_i | H2O + single-stranded DNA <=> a single-stranded oligodeoxyribonucleotide + a nucleoside monophosphate | intracellular | 3.1.11.6 | MetaCyc_GHOM_2598_MONOMER | -
MNXR61655_i | H2O + a RNA-DNA hybrid <=> DNA + a nucleoside monophosphate | intracellular | 3.1.26.4 | MetaCyc_GHOM_3060_MONOMER or MetaCyc_GHOM_850_MONOMER or MetaCyc_GHOM_1654_MONOMER | -
MNXR36848_i | a nucleoside monophosphate <=> RNase II degradation substrate mRNA | intracellular | 3.1.13.1 | MetaCyc_GHOM_3355_MONOMER or MetaCyc_GHOM_2579_MONOMER | -
MNXR37998_i | a tRNA precursor with a 5' extension and a long 3' trailer <=> a tRNA precursor with a 5' extension and a short 3' extension + a nucleoside monophosphate | intracellular | 3.1.13.1 | MetaCyc_GHOM_3355_MONOMER or MetaCyc_GHOM_2579_MONOMER | -
MNXR24313_i | a polycistronic tRNA precursor <=> a tRNA precursor with a 5' extension and a short 3' extension + a polycistronic tRNA precursor | intracellular | 3.1.26.12 | MetaCyc_GHOM_3355_MONOMER or MetaCyc_GHOM_2579_MONOMER | -
MNXR19665_i | a tRNA precursor with a 5' extension and a short 3' extension <=> a single-stranded RNA + a tRNA precursor with a short 3' extension | intracellular | 3.1.26.5 | MetaCyc_GHOM_3355_MONOMER or MetaCyc_GHOM_438_MONOMER or MetaCyc_GHOM_2579_MONOMER | -
MNXR19661_i | RNase E degradation substrate mRNA <=> a single-stranded RNA | intracellular | 3.1.26.12 | MetaCyc_GHOM_3355_MONOMER or MetaCyc_GHOM_2579_MONOMER | -
MNXR24321_i | RNase E mRNA processing substrate <=> RNase E processing product mRNA + a single-stranded RNA | intracellular | 3.1.26.12 | MetaCyc_GHOM_3355_MONOMER or MetaCyc_GHOM_2579_MONOMER | -
MNXR24322_i | 5S rRNA + 2 a single-stranded RNA <=> 9S rRNA | intracellular | 3.1.26.12 | MetaCyc_GHOM_3355_MONOMER or MetaCyc_GHOM_2579_MONOMER | -
MNXR19663_i | RNase III mRNA processing substrate <=> RNase III processing product mRNA + 2 a single-stranded RNA | intracellular | 3.1.26.3 | MetaCyc_GHOM_3355_MONOMER or MetaCyc_GHOM_2579_MONOMER | -
MNXR24308_i | a tRNA precursor with a 5' extension <=> a single-stranded RNA + an uncharged tRNA | intracellular | 3.1.26.5 | MetaCyc_GHOM_3355_MONOMER or MetaCyc_GHOM_2579_MONOMER | -
MNXR24323_i | RNase G degradation substrate mRNA <=> 2 a single-stranded RNA | intracellular | 3.1.26.12 | MetaCyc_GHOM_3355_MONOMER or MetaCyc_GHOM_2579_MONOMER | -
MNXR38000_i | ribonucleoside diphosphate + an uncharged tRNA <=> a tRNA precursor with a short 3' extension + phosphate | intracellular | 2.7.7.56 | MetaCyc_GHOM_2503_MONOMER | -
MNXR38002_i | a tRNA precursor with a short 3' extension <=> an uncharged tRNA + a nucleoside monophosphate | intracellular | 3.1.13.5 | - | -
5'-ribonucleotide phosphohydrolase | H2O + a nucleoside monophosphate <=> ribonucleoside + phosphate | intracellular | 3.1.3.31, 3.1.3.5 | MetaCyc_GHOM_2723_MONOMER or MetaCyc_GHOM_1524_MONOMER | -
3'-Ribonucleotide phosphohydrolase | H2O + nucleoside 3'-phosphate <=> ribonucleoside + phosphate | intracellular | 3.1.3.31, 3.1.3.6 | MetaCyc_GHOM_1602_MONOMER | -
MNXR36846_i | DNA <=> DNA + a nucleoside monophosphate | intracellular | 3.1.11.2 | MetaCyc_GHOM_3435_MONOMER or MetaCyc_GHOM_369_MONOMER | -
RXN0-7023 | RNase R degradation substrate RNA: + H2O <=> a nucleoside monophosphate + a diribonucleotide: | intracellular | - | MetaCyc_GHOM_368_MONOMER | -
MNXR37948_i | DNA <=> a nucleoside monophosphate | intracellular | 3.1.11.- | MetaCyc_GHOM_806_MONOMER | -
MNXR62054_i | H2O + a dinucleotide (nucleic acid) <=> 2 H(+) + 2 a nucleoside monophosphate | intracellular | 3.6.1.9 | MetaCyc_GHOM_1842_MONOMER | -
MNXR38001_i | a tRNA precursor with a 5' extension and a short 3' extension <=> a tRNA precursor with a 5' extension + a nucleoside monophosphate | intracellular | 3.1.13.5 | - | -
MNXR37999_i | ribonucleoside diphosphate + a tRNA precursor with a 5' extension <=> a tRNA precursor with a 5' extension and a short 3' extension + phosphate | intracellular | 2.7.7.56 | MetaCyc_GHOM_2503_MONOMER | -
MNXR37944_i | a tRNA precursor with a 5' extension and a long 3' trailer <=> a tRNA precursor with a 5' extension + a nucleoside monophosphate | intracellular | 3.1.13.1 | MetaCyc_GHOM_368_MONOMER | -
MNXR61738_i | DNA + an alkylated nucleobase <=> an alkylated DNA + H2O | intracellular | 3.2.2.21 | MetaCyc_GHOM_260_MONOMER or MetaCyc_GHOM_917_MONOMER | -
Deoxynucleoside triphosphate:DNA deoxynucleotidyltransferase | 2'-deoxyribonucleoside triphosphate + DNA <=> diphosphate(3-) + DNA | intracellular | 2.7.7.31, 2.7.7.49, 2.7.7.7 | MetaCyc_GHOM_3031_MONOMER or MetaCyc_GHOM_3268_MONOMER or MetaCyc_GHOM_2_MONOMER or MetaCyc_GHOM_187_MONOMER or MetaCyc_GHOM_677_MONOMER or MetaCyc_GHOM_806_MONOMER or MetaCyc_GHOM_1146_MONOMER or MetaCyc_GHOM_1723_MONOMER or MetaCyc_GHOM_2012_MONOMER or MetaCyc_GHOM_2462_MONOMER or MetaCyc_GHOM_2490_MONOMER | -
MNXR61646_i | H2O + DNA <=> a double stranded DNA with 5'-terminal phosphate | intracellular | 3.1.21.4, 3.1.21.5 | MetaCyc_GHOM_320_MONOMER | -
MNXR36914_i | DNA + 2,6-diamino-5-formamido-4-hydroxypyrimidine <=> a DNA containing ring-opened 7-methylguanine + H2O | intracellular | 3.2.2.23 | MetaCyc_GHOM_1847_MONOMER | -
MNXR20176_i | a biotinylated [BCCP monomer] + diphosphate(3-) + AMP <=> a [biotin-carboxyl-carrier protein monomer] + ATP + biotin | intracellular | 6.3.4.15 | MetaCyc_GHOM_2206_MONOMER | -
MNXR55353_i | diphosphate(3-) + (Z)-15-tetracosenoyl-CoA + AMP <=> CoA + ATP + nervonate | intracellular | 6.2.1.3 | MetaCyc_GHOM_3481_MONOMER or MetaCyc_GHOM_954_MONOMER or MetaCyc_GHOM_1650_MONOMER | -
RXN66-484 | pristanate + CoA + ATP <=> pristanoyl-CoA + diphosphate(3-) + AMP | intracellular | - | MetaCyc_GHOM_3481_MONOMER or MetaCyc_GHOM_954_MONOMER or MetaCyc_GHOM_1650_MONOMER | -
RXN66-480 | phytenate: C20H37O2 + ATP + CoA <=> phytenoyl-CoA: C41H68N7O17P3S + AMP + diphosphate(3-) | intracellular | - | MetaCyc_GHOM_3481_MONOMER or MetaCyc_GHOM_954_MONOMER or MetaCyc_GHOM_1650_MONOMER | -
MNXR2041_i | diphosphate(3-) + AMP + octanoyl-CoA(4-) <=> CoA + ATP + octanoate | intracellular | 6.2.1.2, 6.2.1.3 | MetaCyc_GHOM_3481_MONOMER or MetaCyc_GHOM_954_MONOMER or MetaCyc_GHOM_1650_MONOMER | -
MNXR2010_i | diphosphate(3-) + AMP + oleoyl-CoA(4-) <=> CoA + ATP + oleate | intracellular | 6.2.1.3 | MetaCyc_GHOM_3481_MONOMER or MetaCyc_GHOM_954_MONOMER or MetaCyc_GHOM_1650_MONOMER | -
MNXR22988_i | diphosphate(3-) + AMP + acyl-CoA <=> CoA + ATP + oleate | intracellular | 6.2.1.3 | MetaCyc_GHOM_3481_MONOMER or MetaCyc_GHOM_954_MONOMER or MetaCyc_GHOM_1650_MONOMER | -
MNXR22237_i | H2O + an all-trans-retinyl ester <=> oleate + all-trans-retinol | intracellular | 3.1.1.1 | MetaCyc_GHOM_3430_MONOMER or MetaCyc_GHOM_1315_MONOMER or MetaCyc_GHOM_1964_MONOMER | -
MNXR62726_i | diphosphate(3-) + AMP + eicosapentaenoyl-CoA <=> CoA + all-cis-5,8,11,14,17-icosapentaenoate + ATP | intracellular | 6.2.1.3 | MetaCyc_GHOM_3481_MONOMER or MetaCyc_GHOM_954_MONOMER or MetaCyc_GHOM_1650_MONOMER | -
MNXR62670_i | 2 H(+) + 3-oxocholest-4-en-26-oate + CoA + ATP <=> diphosphate(3-) + AMP + 3-oxocholest-4-en-26-oyl-CoA | intracellular | 6.2.1.3 | MetaCyc_GHOM_3481_MONOMER or MetaCyc_GHOM_954_MONOMER or MetaCyc_GHOM_1650_MONOMER | -
MNXR55347_i | diphosphate(3-) + AMP + α-linolenoyl-CoA <=> CoA + ATP + alpha-linolenate | intracellular | 6.2.1.3 | MetaCyc_GHOM_3481_MONOMER or MetaCyc_GHOM_954_MONOMER or MetaCyc_GHOM_1650_MONOMER | -
MNXR22341_i | diphosphate(3-) + AMP + 3-[(3aS,4S,7aS)-7a-methyl-1,5-dioxo-octahydro-1H-inden-4-yl]propanoyl-CoA <=> CoA + ATP + 9,17-dioxo-1,2,3,4,10,19-hexanorandrostan-5-oate | intracellular | 6.2.1.3 | MetaCyc_GHOM_3481_MONOMER or MetaCyc_GHOM_954_MONOMER or MetaCyc_GHOM_1650_MONOMER | -
MNXR14612_i | diphosphate(3-) + RNA <=> RNA + ribonucleoside triphosphate | intracellular | 2.7.7.48, 2.7.7.6 | MetaCyc_GHOM_682_MONOMER or MetaCyc_GHOM_683_MONOMER or MetaCyc_GHOM_2109_MONOMER | -
MNXR61660_i | RNA + H2O <=> a 3' phosphooligonucleotide + nucleoside 3'-phosphate | intracellular | 3.1.27.1, 3.1.27.5 | MetaCyc_GHOM_3355_MONOMER or MetaCyc_GHOM_2579_MONOMER | -
MNXR61663_i | RNA + H2O <=> a 3' phosphooligonucleotide + a 3'-phosphomononucleotide | intracellular | 3.1.27.3, 3.1.27.4 | MetaCyc_GHOM_1504_MONOMER | -
Nucleoside-2',3'-cyclic-phosphate 3'-nucleotidohydrolase | H2O + a nucleoside 2',3'-cyclic phosphate <=> H(+) + nucleoside 3'-phosphate | intracellular | 3.1.4.16 | MetaCyc_GHOM_1602_MONOMER | -
MNXR17217_i | RNA + ribonucleoside diphosphate <=> RNA + phosphate | intracellular | 2.7.7.56, 2.7.7.8 | MetaCyc_GHOM_2090_MONOMER or MetaCyc_GHOM_2503_MONOMER | -
ATP:nucleoside-diphosphate phosphotransferase | H(+) + ATP + ribonucleoside diphosphate <=> ribonucleoside triphosphate + ADP | intracellular | 2.7.4.6 | MetaCyc_GHOM_894_MONOMER | -
MNXR64141_i | diphosphate(3-) + AMP + a 3-methyl-branched 2,3,4-saturated fatty acyl-CoA <=> CoA + ATP + a 3-methyl-branched 2,3,4-saturated fatty acid | intracellular | 6.2.1.- | MetaCyc_GHOM_3481_MONOMER or MetaCyc_GHOM_954_MONOMER or MetaCyc_GHOM_1650_MONOMER | -
MNXR2015_i | diphosphate(3-) + AMP + linoleoyl-CoA(4-) <=> CoA + linoleate + ATP | intracellular | 6.2.1.3 | MetaCyc_GHOM_3481_MONOMER or MetaCyc_GHOM_954_MONOMER or MetaCyc_GHOM_1650_MONOMER | -
RXN66-483 | a 2-methyl branched 2,3,4-saturated fatty acid: + CoA + ATP <=> a 2-methyl branched 2,3,4-saturated fatty acyl-CoA: + diphosphate(3-) + AMP | intracellular | - | MetaCyc_GHOM_3481_MONOMER or MetaCyc_GHOM_954_MONOMER or MetaCyc_GHOM_1650_MONOMER | -
MNXR1994_i | caprate + CoA + ATP <=> diphosphate(3-) + AMP + decanoyl-CoA | intracellular | 6.2.1.3 | MetaCyc_GHOM_3481_MONOMER or MetaCyc_GHOM_954_MONOMER or MetaCyc_GHOM_1650_MONOMER | -
MNXR24126_i | diphosphate(3-) + AMP + a tRNA 2-thiouridine34 + a [TusE sulfur carrier protein]-L-cysteine <=> a tRNA uridine34 + a [TusE sulfur carrier protein]-S-sulfanylcysteine + ATP | intracellular | - | MetaCyc_GHOM_1457_MONOMER | -
GTP:GTP guanylyltransferase | 2 diphosphate(3-) + c-di-GMP(2-) <=> 2 GTP | intracellular | 2.7.7.65 | MetaCyc_GHOM_3389_MONOMER or MetaCyc_GHOM_3020_MONOMER or MetaCyc_GHOM_3061_MONOMER or MetaCyc_GHOM_3103_MONOMER or MetaCyc_GHOM_2673_MONOMER or MetaCyc_GHOM_388_MONOMER or MetaCyc_GHOM_418_MONOMER or MetaCyc_GHOM_1658_MONOMER or MetaCyc_GHOM_1795_MONOMER or MetaCyc_GHOM_2051_MONOMER or MetaCyc_GHOM_2052_MONOMER or MetaCyc_GHOM_2257_MONOMER or MetaCyc_GHOM_2476_MONOMER or MetaCyc_GHOM_2552_MONOMER | -
MNXR24844_i | ATP + a tRNA precursor + 2 CTP(3-) <=> 3 diphosphate(3-) + a tRNA containing a 3' CCA end | intracellular | 2.7.7.72 | MetaCyc_GHOM_2503_MONOMER | -
geranylgeranyl-diphosphate:geranylgeranyl-diphosphate geranylgeranyltransferase | 2 Geranylgeranyl diphosphate <=> 2 diphosphate(3-) + all-trans-phytoene | intracellular | 2.5.1.-, 2.5.1.99 | MetaCyc_GHOM_3400_MONOMER | -
MNXR62927_i | 2 trans,trans,cis-Geranylgeranyl diphosphate <=> 2 diphosphate(3-) + 15-cis-phytoene | intracellular | 2.5.1.32 | MetaCyc_GHOM_3400_MONOMER | -
MNXR22014_i | plastoquinol-9 + 15,9'-di-cis-phytofluene <=> plastoquinone-9 + 15-cis-phytoene | intracellular | 1.3.5.5 | MetaCyc_GHOM_3401_MONOMER or MetaCyc_GHOM_3407_MONOMER or MetaCyc_GHOM_1581_MONOMER | -
MNXR62581_i | H(+) + plastoquinone-9 + NADPH <=> plastoquinol-9 + NADP(+) | intracellular | 1.6.5.2 | - | -
MNXR26753_i | 2 plastoquinol-9 + dioxygen <=> 2 plastoquinone-9 + 2 H2O + 4 hnu | intracellular | 1.10.3.9 | - | -
MNXR22015_i | plastoquinol-9 + 9,9',15-tri-cis-zeta-carotene <=> plastoquinone-9 + 15,9'-di-cis-phytofluene | intracellular | 1.3.5.5 | MetaCyc_GHOM_3401_MONOMER or MetaCyc_GHOM_3407_MONOMER or MetaCyc_GHOM_1581_MONOMER | -
Plastoquinol:oxidized-plastocyanin oxidoreductase | 2 H(+) + plastoquinol-9 + 2 an oxidized plastocyanin <=> 4 H(+) + plastoquinone-9 + 2 a reduced plastocyanin | intracellular | 1.10.9.1, 1.10.99.1 | - | -
MNXR21412_i | 2 plastoquinol-9 + 9,9',15-tri-cis-zeta-carotene <=> 2 plastoquinone-9 + 15-cis-phytoene | intracellular | 1.3.5.5 | MetaCyc_GHOM_3401_MONOMER or MetaCyc_GHOM_3407_MONOMER or MetaCyc_GHOM_1581_MONOMER | -